Path2Models BMID000000140396: Terpenoid backbone biosynthesis
Organism: Desulfovibrio desulfuricans ND132
18 reactions and 19 genes.
The model assigns no subsystems; reactions are grouped by the KEGG pathway of their KEGG reaction, so a group may be only a fragment of its pathway. Arrows are two-way because the pipeline did not curate directions.

- H(+) + pyruvate + D-glyceraldehyde 3-phosphate <-> CO(2) + 1-deoxy-D-xylulose 5-phosphate(2-) in the intracellular. 1-Deoxy-D-xylulose-5-phosphate pyruvate-lyase (carboxylating) (EC 2.2.1.7), encoded by DND132_3010 or MetaCyc_GH21_3067_MONOMER.
- H(+) + NADPH + 1-deoxy-D-xylulose 5-phosphate(2-) <-> 2-C-methyl-D-erythritol 4-phosphate(2-) + NADP(+) in the intracellular. 1-Deoxy-D-xylulose-5-phosphate isomeroreductase (EC 1.1.1.267), encoded by DND132_0006 or MetaCyc_GH21_6_MONOMER.
- H(+) + diphosphate(3-) + 4-CDP-2-C-methyl-D-erythritol(2-) <-> H(+) + 2-C-methyl-D-erythritol 4-phosphate(2-) + CTP(3-) in the intracellular. CTP: 2-C-Methyl-D-erythritol 4-phosphate cytidylyltransferase (EC 2.7.7.60), encoded by DND132_2743 or MetaCyc_GH21_2789_MONOMER.
- Dimethylallyl diphosphate + H2O + NADP(+) <-> H(+) + NADPH + 1-hydroxy-2-methyl-2-(E)-butenyl 4-diphosphate in the intracellular. dimethyallyl diphosphate:NADP+ oxidoreductase (EC 1.17.1.2), encoded by DND132_3022 or MetaCyc_GH21_3079_MONOMER.
- H(+) + 2-C-methyl-D-erythritol 2,4-cyclic diphosphate(2-) + 2 reduced ferredoxin <-> 2 oxidized ferredoxin + H2O + 1-hydroxy-2-methyl-2-(E)-butenyl 4-diphosphate in the intracellular. (E)-4-hydroxy-3-methylbut-2-en-1-yl-diphosphate:oxidized ferredoxin oxidoreductase (hydrating) (EC 1.17.7.1), encoded by DND132_3002 or MetaCyc_GH21_3059_MONOMER.
- Dimethylallyl diphosphate + H2O + NAD(+) <-> H(+) + NADH(2-) + 1-hydroxy-2-methyl-2-(E)-butenyl 4-diphosphate in the intracellular. R08210 (EC 1.17.1.2), encoded by DND132_3022.
- H2O + NADP(+) + Isopentenyl diphosphate <-> H(+) + NADPH + 1-hydroxy-2-methyl-2-(E)-butenyl 4-diphosphate in the intracellular. isopentenyl-diphosphate:NAD(P)+ oxidoreductase (EC 1.17.1.2), encoded by DND132_3022 or MetaCyc_GH21_3079_MONOMER.
- H2O + NAD(+) + Isopentenyl diphosphate <-> H(+) + NADH(2-) + 1-hydroxy-2-methyl-2-(E)-butenyl 4-diphosphate in the intracellular. isopentenyl-diphosphate:NAD+ oxidoreductase (EC 1.17.1.2), encoded by DND132_3022.
- H(+) + Geranylgeranyl diphosphate + 3 NADPH <-> 3 NADP(+) + Phytyl diphosphate in the intracellular. geranylgeranyl reductase (EC 1.3.1.83), encoded by MetaCyc_GH21_2467_MONOMER.
- H(+) + 4-CDP-2-C-methyl-D-erythritol 2-phosphate + ADP <-> 4-CDP-2-C-methyl-D-erythritol(2-) + ATP in the intracellular. ATP:4-(Cytidine 5'-diphospho)-2-C-methyl-D-erythritol 2-phosphotransferase (EC 2.7.1.148), encoded by DND132_3179 or MetaCyc_GH21_3238_MONOMER.
- 4-CDP-2-C-methyl-D-erythritol 2-phosphate <-> 2-C-methyl-D-erythritol 2,4-cyclic diphosphate(2-) + CMP in the intracellular. 2-Phospho-4-(cytidine 5'-diphospho)-2-C-methyl-D-erythritol CMP-lyase (cyclizing) (EC 4.6.1.12), encoded by DND132_2743 or MetaCyc_GH21_2789_MONOMER.
- H2O + S-Farnesyl protein <-> a peptide + Protein C-terminal S-farnesyl-L-cysteine in the intracellular. CAAX protease (EC 3.4.22.-, 3.4.24.84), encoded by DND132_3211.
- Dimethylallyl diphosphate <-> Isopentenyl diphosphate in the intracellular. Isopentenyl-diphosphate delta3-delta2-isomerase (EC 5.3.3.2), encoded by MetaCyc_GH21_460_MONOMER.
- Dimethylallyl diphosphate + Isopentenyl diphosphate <-> Geranyl diphosphate + diphosphate(3-) in the intracellular. GPPSYN-RXN (EC 2.5.1.1, 2.5.1.10, 2.5.1.29), encoded by DND132_3009.
- Geranyl diphosphate + Isopentenyl diphosphate <-> diphosphate(3-) + Farnesyl diphosphate in the intracellular. Geranyl-diphosphate:isopentenyl-diphosphate geranyltrans-transferase (EC 2.5.1.1, 2.5.1.10, 2.5.1.29), encoded by DND132_3009.
- Farnesyl diphosphate + 8 Isopentenyl diphosphate <-> 8 diphosphate(3-) + Undecaprenyl diphosphate in the intracellular. (2E,6E)-farnesyl-diphosphate:isopentenyl-diphosphate cistransferase (adding 8 isopentenyl units) (EC 2.5.1.31), encoded by DND132_0008 or MetaCyc_GH21_8_MONOMER.
- Farnesyl diphosphate + Isopentenyl diphosphate <-> diphosphate(3-) + Geranylgeranyl diphosphate in the intracellular. trans,trans-Farnesyl-diphosphate:isopentenyl-diphosphate farnesyltranstransferase (EC 2.5.1.29), encoded by DND132_3009.
- Farnesyl diphosphate + 5 Isopentenyl diphosphate <-> 5 diphosphate(3-) + all-trans-Octaprenyl diphosphate in the intracellular. (2E,6E)-farnesyl-diphosphate:isopentenyl-diphosphate farnesyltranstransferase (adding 5 isopentenyl units) (EC 2.5.1.90), encoded by DND132_1763.

Genes: DND132_3010, MetaCyc_GH21_3067_MONOMER, DND132_0006, MetaCyc_GH21_6_MONOMER, DND132_2743, MetaCyc_GH21_2789_MONOMER, DND132_3179, MetaCyc_GH21_3238_MONOMER, DND132_3002, MetaCyc_GH21_3059_MONOMER, DND132_3022, MetaCyc_GH21_3079_MONOMER, DND132_3009, DND132_0008, MetaCyc_GH21_8_MONOMER, DND132_1763, DND132_3211, MetaCyc_GH21_2467_MONOMER, MetaCyc_GH21_460_MONOMER